One subsystem of Lactococcus lactis subsp. cremoris MG1363_GCF_000009425.1.seed (wupeng1998/PEAR), a genome-scale metabolic model of Lactococcus cremoris subsp. cremoris MG1363: 10 reactions and 7 genes.
The model file names no subsystems; reactions are grouped by the subsystem or pathway that their identifiers have in BiGG, VMH, KEGG or MetaCyc, so a group may be only a fragment of its pathway.

reaction | equation | compartment | EC | gene rule | PMID
(R)-2,3-Dihydroxy-3-methylpentanoate:NADP+ oxidoreductase (isomerizing) | NADP + 2,3-Dihydroxy-3-methylvalerate <=> NADPH + H+ + (R)-3-Hydroxy-3-methyl-2-oxopentanoate | cytosol | 1.1.1.86 | WP_011835156.1 | -
3-Isopropylmalate hydro-lyase | 3-Isopropylmalate <=> H2O + 2-Isopropylmaleate | cytosol | 4.2.1.33 | WP_011835163.1 or (WP_011835161.1 and WP_011835163.1) or WP_011835161.1 | -
2-Isopropylmalate hydro-lyase | 2-Isopropylmalate <=> H2O + 2-Isopropylmaleate | cytosol | 4.2.1.33 | WP_011835163.1 or (WP_011835161.1 and WP_011835163.1) or WP_011835161.1 | -
(R)-2,3-Dihydroxy-3-methylpentanoate hydro-lyase | 2,3-Dihydroxy-3-methylvalerate => H2O + 3MOP | cytosol | 4.2.1.9 | WP_011835159.1 | -
(R)-2,3-Dihydroxy-3-methylbutanoate:NADP+ oxidoreductase (isomerizing) | NADP + 2,3-Dihydroxy-isovalerate <=> NADPH + H+ + 2-Oxo-3-hydroxyisovalerate | cytosol | 1.1.1.86 | WP_011835156.1 | -
pyruvate:2-oxobutanoate acetaldehydetransferase (decarboxylating) | Pyruvate + H+ + 2-Oxobutyrate => CO2 + 2-Aceto-2-hydroxybutanoate | cytosol | 2.2.1.6 | WP_011835158.1 or WP_011835157.1 or WP_011835185.1 | -
(S)-2-Aceto-2-hydroxybutanoate:NADP+ oxidoreductase (isomerizing) | 2-Aceto-2-hydroxybutanoate => (R)-3-Hydroxy-3-methyl-2-oxopentanoate | cytosol | 1.1.1.86, 5.4.99.3 | - | -
acetyl-CoA:3-methyl-2-oxobutanoate C-acetyltransferase (thioester-hydrolysing, carboxymethyl-forming) | H2O + Acetyl-CoA + 3-Methyl-2-oxobutanoate => CoA + H+ + 2-Isopropylmalate | cytosol | 2.3.3.13, 4.1.3.12 | - | -
3-Isopropylmalate:NAD+ oxidoreductase | NAD + 3-Isopropylmalate => NADH + H+ + 2-isopropyl-3-oxosuccinate | cytosol | 1.1.1.85 | - | -
2-Oxo-4-methyl-3-carboxypentanoate decarboxylation | H+ + 2-isopropyl-3-oxosuccinate => CO2 + 4MOP | cytosol | - | - | -

Genes: WP_011835156.1, WP_011835163.1, WP_011835161.1, WP_011835159.1, WP_011835158.1, WP_011835157.1, WP_011835185.1

Subsystem: Valine, leucine and isoleucine biosynthesis